Amino sugar and nucleotide sugar metabolism in Chlamydia pneumoniae AR39
Subsystem of 115711.10 (emmamglass/PATHGENN), a genome-scale metabolic model of Chlamydia pneumoniae AR39. It holds 7 reactions and 6 genes.
The model file names no subsystems; reactions are grouped by the subsystem or pathway that their identifiers have in BiGG, VMH, KEGG or MetaCyc, so a group may be only a fragment of its pathway.
Gene identifiers with a prefix, such as cpa:CP_0867, appear to be sequence matches in KEGG and can belong to other species.

1. UDP-N-acetylmuramate:NADP+ oxidoreductase (rxn02285_c), EC 1.1.1.158, 1.3.1.98
   NADP + UDP-MurNAc ⇌ NADPH + H+ + UDP-N-acetylglucosamine enolpyruvate  (cytosol)
   Genes: cpa:CP_0867

2. UDP-N-acetylmuramate:NADP+ oxidoreductase (rxn02284_c), EC 1.1.1.158, 1.3.1.98
   UDP-MurNAc + NAD ⇌ NADH + H+ + UDP-N-acetylglucosamine enolpyruvate  (cytosol)
   Genes: cpa:CP_0867

3. Phosphoglucosamine Mutase (rxn32450_c), EC 5.4.2.10
   D-Glucosamine phosphate ⇌ D-Glucosamine1-phosphate  (cytosol)
   Genes: cpn:CPn0967

4. Glucosamine-1-Phosphate N-Acetyltransferase (rxn30020_c), EC 2.3.1.157
   D-Glucosamine1-phosphate + Acetyl-CoA → CoA + H+ + N-Acetyl-D-glucosamine1-phosphate  (cytosol)
   Genes: deh:cbdbA499

5. Udp-N-Acetylglucosamine Diphosphorylase (rxn30068_c), EC 2.7.7.23
   UTP + N-Acetyl-D-glucosamine1-phosphate ⇌ PPi + UDP-N-acetylglucosamine  (cytosol)
   Genes: deh:cbdbA499 or cpn:CPn0856

6. Phosphoenolpyruvate:Udp-N-Acetyl-D-Glucosamine 1-Carboxyvinyl-Transferase (rxn00461_c), EC 2.5.1.7
   UDP-N-acetylglucosamine + Phosphoenolpyruvate → UDP-N-acetylglucosamine enolpyruvate + Phosphate  (cytosol)
   Genes: cpn:CPn0571

7. chitobiose N-acetylglucosaminohydrolase (rxn15005_c), EC 3.2.1.52
   Chitobiose + H2O ⇌ 2 N-Acetyl-beta-D-glucosamine  (cytosol)
   Genes: hhd:HBHAL_2473

Genes: cpn:CPn0571, deh:cbdbA499, cpn:CPn0856, cpa:CP_0867, cpn:CPn0967, hhd:HBHAL_2473